One subsystem of AGORA2 Escherichia coli O104 H4 str 2011C 3493, a genome-scale metabolic model of Escherichia coli O104 H4 str 2011C 3493, version 2.01: 4 reactions and 7 genes.

1. Adenine Phosphoribosyltransferase, EC 2.4.2.7, 2.4.2.8
   Adenine + 5-Phospho-alpha-D-ribose 1-diphosphate => AMP + Diphosphate  (cytosol)
   Genes: YP_006780500.1 or O3K_19145

2. Guanine Phosphoribosyltransferase, EC 2.4.2.22, 2.4.2.7, 2.4.2.8
   Guanine + 5-Phospho-alpha-D-ribose 1-diphosphate => GMP + Diphosphate  (cytosol)
   Genes: O3K_20940 or (YP_006780721.1 or O3K_20275)

3. Hypoxanthine Phosphoribosyltransferase (Hypoxanthine), EC 2.4.2.8
   Hypoxanthine + 5-Phospho-alpha-D-ribose 1-diphosphate => IMP + Diphosphate  (cytosol)
   Genes: O3K_20940

4. uracil phosphoribosyltransferase, EC 2.4.2.9
   5-Phospho-alpha-D-ribose 1-diphosphate + uracil => Diphosphate + UMP  (cytosol)
   Genes: unknown gene and (O3K_06930 or YP_006778094.1)

Subsystem: Nucleotide salvage pathway